AGORA2 Escherichia coli AI27: Fatty acid oxidation
Organism: Escherichia coli AI27
21 reactions and 20 genes.

- Acetyl-CoA + Butanoyl-CoA <=> 3-Oxohexanoyl-CoA + CoA in the cytosol. acetyl-CoA C-acyltransferase (butanoyl-CoA) (r) (EC 2.3.1.16), encoded by (ECAI27_RS02435 or WP_000438729.1 or WP_000531954.1 or ECAI27_RS06010) or (WP_000656045.1 or ECAI27_RS06010 or ECAI27_RS10550 or ECAI27_RS02435).
- Acetyl-CoA + Hexanoyl-CoA (n-C6:0CoA) <=> 3-Oxooctanoyl-CoA + CoA in the cytosol. acetyl-CoA C-acyltransferase (hexanoyl-CoA) (r) (EC 2.3.1.16), encoded by WP_000531954.1 or ECAI27_RS06010 or ECAI27_RS02435 or WP_000438729.1.
- Acetyl-CoA + Octanoyl-CoA (n-C8:0CoA) <=> 3-Oxodecanoyl-CoA + CoA in the cytosol. acetyl-CoA C-acyltransferase (octanoyl-CoA) (r) (EC 2.3.1.16), encoded by ECAI27_RS02435 or WP_000438729.1 or ECAI27_RS06010 or WP_000531954.1.
- Acetyl-CoA + Decanoyl-CoA (n-C10:0CoA) <=> 3-Oxododecanoyl-CoA + CoA in the cytosol. acetyl-CoA C-acyltransferase (decanoyl-CoA) (r) (EC 2.3.1.16), encoded by WP_000438729.1 or ECAI27_RS02435 or ECAI27_RS06010 or WP_000531954.1.
- Acetyl-CoA + Dodecanoyl-CoA (n-C12:0CoA) <=> 3-Oxotetradecanoyl-CoA + CoA in the cytosol. acetyl-CoA C-acyltransferase (dodecanoyl-CoA) (r) (EC 2.3.1.16), encoded by WP_000438729.1 or ECAI27_RS02435 or WP_000531954.1 or ECAI27_RS06010.
- Acetyl-CoA + Tetradecanoyl-CoA (n-C14:0CoA) <=> 3-oxopalmitoyl-CoA(4-) + CoA in the cytosol. acetyl-CoA C-acyltransferase (tetradecanoyl-CoA) (r) (EC 2.3.1.16), encoded by WP_000438729.1 or ECAI27_RS02435 or WP_000531954.1 or ECAI27_RS06010.
- H2O + O-Acylcarnitine <=> R total + L-Carnitine + H+ in the cytosol. O-Acylcarnitine acylhydrolase, encoded by ECAI27_RS14395 or WP_000815435.1.
- L-Carnitine + crotonobetainyl-CoA <=> L-Carnitinyl-CoA + crotonobetaine in the cytosol. crotonobetainyl-CoA: carnitine CoA transferase (EC 2.8.3.21), encoded by ECAI27_RS07160.
- gamma-butyrobetainyl-CoA + NAD+ <=> crotonobetainyl-CoA + H+ + NADH in the cytosol. Butyrobetainyl-CoA conversion to crotonobetainyl-CoA, no gene assigned.
- cis,cis-11,14-eicosadienoyl-CoA + H2O => CoA + Cis,Cis-11,14-Eicosadienoic Acid + H+ in the cytosol. Acylcoa Hydrolase, Cis, Cis-11, 14-Eicosadienoyl Coenzyme A, encoded by ECAI27_RS18525 or ECAI27_RS06420 or WP_000419057.1.
- (13Z,16Z)-Docosadi-13,16-enoyl-CoA + H2O <=> CoA + 13,16-Docosadienoic acid + 2 H+ in the cytosol. (13Z,16Z)-Docosadi-13,16-enoyl-CoA hydrolase, encoded by WP_000419057.1 or ECAI27_RS06420 or ECAI27_RS18525.
- H2O + Octanoyl-ACP (n-C8:0ACP) => acyl carrier protein + H+ + octanoate (n-C8:0) in the cytosol. fatty-acyl-ACP hydrolase (EC 3.1.2.21), encoded by ECAI27_RS06420 or WP_000419057.1 or ECAI27_RS18525.
- acyl carrier protein + Acetyl-CoA <=> Acetyl-ACP + CoA in the cytosol. Acetyl Coenzyme A Acp Transacylase (EC 2.3.1.38), encoded by ECAI27_RS16255 and ECAI27_RS16275.
- Decanoyl-ACP (n-C10:0ACP) + H2O <=> acyl carrier protein + caprate + H+ in the cytosol. fatty-acyl-ACP hydrolase, encoded by WP_000419057.1 or ECAI27_RS06420 or ECAI27_RS18525.
- acyl carrier protein + Malonyl-CoA <=> CoA + Malonyl-[acyl-carrier protein] in the cytosol. Malonyl Coenzyme A-Acp Transacylase (EC 2.3.1.85), encoded by ECAI27_RS16270.
- (S)-3-Hydroxyacyl-CoA + NAD+ <=> 3-Oxoacyl-CoA + H+ + NADH in the cytosol. (3S)-3-Hydroxyacyl-CoA:NAD+ oxidoreductase, encoded by ECAI27_RS06005 or ECAI27_RS02440.
- clupanodonyl CoA + H2O => clupanodonic acid + CoA + H+ in the cytosol. Palmitoyl Coenzyme A Hydrolase (EC 3.1.2.2), encoded by ECAI27_RS18525 or WP_000419057.1 or ECAI27_RS06420.
- 11Z,14Z,17Z-Eicosatrienoyl Coenzyme A + H2O => 11,14,17-Eicosatrienoic acid + CoA + H+ in the cytosol. Palmitoyl Coenzyme A Hydrolase (EC 3.1.2.2), encoded by ECAI27_RS06420 or WP_000419057.1 or ECAI27_RS18525.
- adrenyl coenzyme A + H2O => adrenic acid + CoA + H+ in the cytosol. Palmitoyl Coenzyme A Hydrolase (EC 3.1.2.2), encoded by ECAI27_RS18525 or ECAI27_RS06420 or WP_000419057.1.
- O2 + Palmitoyl-CoA (n-C16:0CoA) + All-trans-Retinol => Retinyl Palmitate + CoA + H2O in the cytosol. Palmitoyl-CoA:retinol O-acyltransferase, encoded by WP_000086722.1 or ECAI27_RS17345.
- H2O + leukotriene C4(2-) <=> L-glutamate + Leukotriene D4 in the cytosol. (5-Glutamyl)-Peptide:Amino-Acid 5-Glutamyltransferase Arachidonic Acid Metabolism (EC 3.4.19.14), encoded by WP_000513775.1.

Genes: ECAI27_RS02435, WP_000438729.1, WP_000531954.1, ECAI27_RS06010, WP_000656045.1, ECAI27_RS10550, ECAI27_RS14395, WP_000815435.1, ECAI27_RS16255, ECAI27_RS16275, ECAI27_RS18525, ECAI27_RS06420, WP_000419057.1, ECAI27_RS07160, ECAI27_RS06005, ECAI27_RS02440, ECAI27_RS16270, WP_000086722.1, ECAI27_RS17345, WP_000513775.1